One subsystem of 1693.0 (lanl/friendlyNets), a genome-scale metabolic model of Bifidobacterium minimum: 53 reactions and 35 genes.
The model file names no subsystems; reactions are grouped by the subsystem or pathway that their identifiers have in BiGG, VMH, KEGG or MetaCyc, so a group may be only a fragment of its pathway.

1. XTP pyrophosphohydrolase, EC 3.6.1.-, 3.6.1.19, 3.6.1.66
   XTP + H2O => XMP + PPi + 2 H+  (cytosol)
   Genes: KFI73632.1

2. Xanthosine-5'-phosphate:L-glutamine amido-ligase (AMP-forming), EC 6.3.5.2
   H2O + ATP + L-Glutamine + XMP => PPi + AMP + L-Glutamate + 3 H+ + GMP  (cytosol)
   Genes: KFI72728.1 or KFI72728.1

3. Guanosine 5'-monophosphate phosphohydrolase, EC 3.1.3.5
   GMP + H2O => Guanosine + Phosphate  (cytosol)
   Genes: KFI73267.1 or KFI71341.1 or KFI71342.1

4. Guanosine ribohydrolase, EC 3.2.2.1, 3.2.2.8
   H2O + Guanosine <=> D-Ribose + Guanine  (cytosol)
   Genes: KFI71346.1

5. Xanthosine ribohydrolase, EC 3.2.2.1, 3.2.2.8
   Xanthosine + H2O <=> D-Ribose + XAN  (cytosol)
   Genes: KFI71346.1

6. Inosine ribohydrolase, EC 3.2.2.1, 3.2.2.2, 3.2.2.8
   H2O + Inosine <=> D-Ribose + HYXN  (cytosol)
   Genes: KFI71346.1

7. IMP:diphosphate phospho-D-ribosyltransferase, EC 2.4.2.8
   PRPP + HYXN => PPi + H+ + IMP  (cytosol)
   Genes: KFI72326.1

8. IMP:L-aspartate ligase (GDP-forming), EC 6.3.4.4
   GTP + L-Aspartate + IMP => Phosphate + GDP + 2 H+ + Adenylosuccinate  (cytosol)
   Genes: KFI74040.1

9. N6-(1,2-dicarboxyethyl)AMP AMP-lyase (fumarate-forming), EC 4.3.2.2
   Adenylosuccinate <=> Fumarate + AMP  (cytosol)
   Genes: KFI72467.1 or KFI72467.1

10. 1-(5'-Phosphoribosyl)-5-amino-4-(N-succinocarboxamide)-imidazole AMP-lyase, EC 4.3.2.2
   SAICAR <=> H+ + Fumarate + AICAR  (cytosol)
   Genes: KFI72467.1

11. 1-(5'-Phosphoribosyl)-5-amino-4-imidazolecarboxamide:pyrophosphate phosphoribosyltransferase, EC 2.4.2.7
   AICAR + PPi + H+ <=> 5-Amino-4-imidazolecarboxyamide + PRPP  (cytosol)
   Genes: KFI72636.1

12. AMP:diphosphate phospho-D-ribosyltransferase, EC 2.4.2.7, 2.4.2.8
   PRPP + Adenine => PPi + AMP + H+  (cytosol)
   Genes: KFI72636.1

13. 5-phosphoribosylamine:diphosphate phospho-alpha-D-ribosyltransferase (glutamate-amidating), EC 2.4.2.14
   H2O + L-Glutamine + PRPP => 5-Phosphoribosylamine + PPi + L-Glutamate + H+  (cytosol)
   Genes: KFI72432.1

14. 5-Phospho-D-ribosylamine:glycine ligase (ADP-forming), EC 6.3.4.13
   ATP + Glycine + 5-Phosphoribosylamine => GAR + ADP + Phosphate + H+  (cytosol)
   Genes: KFI72430.1

15. 10-Formyltetrahydrofolate:5'-phosphoribosylglycinamide formyltransferase, EC 2.1.2.2
   10-Formyltetrahydrofolate + GAR => H+ + Tetrahydrofolate + N-Formyl-GAR  (cytosol)

16. 10-Formyltetrahydrofolate:5'-phosphoribosyl-5-amino-4-imidazolecarboxamide formyltransferase, EC 2.1.2.3
   10-Formyltetrahydrofolate + AICAR <=> Tetrahydrofolate + FAICAR  (cytosol)
   Genes: KFI72632.1

17. IMP 1,2-hydrolase (decyclizing), EC 2.1.2.3, 3.5.4.10
   H2O + IMP <=> FAICAR  (cytosol)
   Genes: KFI72632.1

18. 5'-Phosphoribosylformylglycinamide:L-glutamine amido-ligase (ADP-forming), EC 6.3.5.3
   N-Formyl-GAR + H2O + ATP + L-Glutamine => ADP + Phosphate + L-Glutamate + H+ + 5'-Phosphoribosylformylglycinamidine  (cytosol)
   Genes: KFI72434.1 and KFI72434.1

19. 2-(Formamido)-N1-(5-phosphoribosyl)acetamidine cyclo-ligase (ADP-forming), EC 6.3.3.1
   5'-Phosphoribosylformylglycinamidine + ATP => AIR + ADP + Phosphate + H+  (cytosol)
   Genes: KFI72431.1

20. 5-amino-1-(5-phospho-D-ribosyl)imidazole:carbon-dioxide ligase (ADP-forming), EC 6.3.4.18
   ATP + H2CO3 + AIR => ADP + Phosphate + H+ + 5-phosphoribosyl-5-carboxyaminoimidazole  (cytosol)
   Genes: KFI72425.1

21. 5-carboxyamino-1-(5-phospho-D-ribosyl)imidazole carboxymutase, EC 5.4.99.18
   5-phosphoribosyl-5-carboxyaminoimidazole <=> 5'-Phosphoribosyl-4-carboxy-5-aminoimidazole  (cytosol)
   Genes: KFI72424.1

22. 1-(5-Phosphoribosyl)-5-amino-4-carboxyimidazole:L-aspartate ligase (ADP-forming), EC 6.3.2.6
   5'-Phosphoribosyl-4-carboxy-5-aminoimidazole + ATP + L-Aspartate => SAICAR + ADP + Phosphate + H+  (cytosol)
   Genes: KFI72435.1

23. GMP:diphosphate 5-phospho-alpha-D-ribosyltransferase, EC 2.4.2.22, 2.4.2.7, 2.4.2.8
   Guanine + PRPP => PPi + H+ + GMP  (cytosol)
   Genes: KFI72326.1

24. ATP:GMP phosphotransferase, EC 2.7.4.8
   ATP + H+ + GMP <=> ADP + GDP  (cytosol)
   Genes: KFI72449.1

25. XMP:pyrophosphate phosphoribosyltransferase, EC 2.4.2.22, 2.4.2.8
   PRPP + XAN => PPi + H+ + XMP  (cytosol)
   Genes: KFI72724.1

26. Xanthosine 5'-phosphate phosphohydrolase, EC 3.1.3.5
   H2O + XMP => Phosphate + Xanthosine  (cytosol)
   Genes: KFI73267.1 or KFI71341.1 or KFI71342.1

27. IMP:NAD+ oxidoreductase, EC 1.1.1.205
   H2O + NAD + IMP <=> NADH + H+ + XMP  (cytosol)
   Genes: KFI72372.1 or KFI72594.1

28. Inosine 5'-monophosphate phosphohydrolase, EC 3.1.3.5, 3.1.3.99
   H2O + IMP => Inosine + Phosphate  (cytosol)
   Genes: KFI73267.1 or KFI71341.1 or KFI71342.1

29. Guanine aminohydrolase, EC 3.5.4.3
   H2O + H+ + Guanine => NH3 + XAN  (cytosol)
   Genes: KFI72349.1

30. guanosine-3',5'-bis(diphosphate) 3'-diphosphohydrolase, EC 3.1.7.2
   Guanosine 3',5'-bis(diphosphate) + H2O => GDP + PPi  (cytosol)
   Genes: KFI72044.1

31. Inosine 5'-triphosphate pyrophosphohydrolase, EC 3.6.1.-, 3.6.1.19, 3.6.1.8
   ITP + H2O => PPi + 2 H+ + IMP  (cytosol)
   Genes: KFI73632.1

32. ATP:AMP phosphotransferase, EC 2.7.4.3
   ATP + AMP + H+ <=> 2 ADP  (cytosol)
   Genes: KFI72248.1

33. 2'-Deoxyguanosine 5'-monophosphate phosphohydrolase, EC 3.1.3.5
   dGMP + H2O => Deoxyguanosine + Phosphate  (cytosol)
   Genes: KFI73267.1 or KFI71341.1 or KFI71342.1

34. 2'-Deoxyguanosine 5'-triphosphate:oxydized-thioredoxin 2'-oxidoreductase, EC 1.17.4.2
   GTP + trdrd => H2O + dGTP + trdox  (cytosol)
   Genes: KFI71356.1

35. dGTP:pyruvate 2-O-phosphotransferase, EC 2.7.1.40
   dGTP + Pyruvate <=> dGDP + Phosphoenolpyruvate + H+  (cytosol)
   Genes: KFI73300.1

36. dATP:pyruvate 2-O-phosphotransferase, EC 2.7.1.40
   Pyruvate + dATP <=> Phosphoenolpyruvate + H+ + dADP  (cytosol)
   Genes: KFI73300.1

37. ATP:dAMP phosphotransferase, EC 2.7.4.11, 2.7.4.3
   dAMP + ATP + H+ <=> ADP + dADP  (cytosol)
   Genes: KFI72248.1

38. ATP:(d)GMP phosphotransferase, EC 2.7.4.12, 2.7.4.8
   ATP + H+ + dGMP <=> ADP + dGDP  (cytosol)
   Genes: KFI72449.1

39. P1,P4-bis(5'-adenosyl)-tetraphosphate adenylohydrolase, EC 3.6.1.17, 3.6.1.61
   AppppA + H2O <=> ATP + AMP + H+  (cytosol)
   Genes: KFI74220.1

40. ADPribose ribophosphohydrolase, EC 3.6.1.-, 3.6.1.13, 3.6.1.21
   ADPribose + H2O => AMP + 2 H+ + ribose-5-phosphate  (cytosol)
   Genes: KFI73305.1 or KFI73301.1

41. 2'-Deoxyadenosine 5'-diphosphate:oxidized-thioredoxin 2'-oxidoreductase, EC 1.17.4.1
   ADP + trdrd => H2O + dADP + trdox  (cytosol)
   Genes: KFI74073.1 and KFI74074.1

42. GTP:pyruvate 2-O-phosphotransferase, EC 2.7.1.40
   Pyruvate + GTP => GDP + Phosphoenolpyruvate + H+  (cytosol)
   Genes: KFI73300.1

43. ATP:GTP 3'-diphosphotransferase, EC 2.7.6.5
   ATP + GTP => Guanosine 5'-triphosphate,3'-diphosphate + AMP + 2 H+  (cytosol)
   Genes: KFI73149.1 or KFI72044.1

44. 2'-Deoxyguanosine 5'-diphosphate:oxidized-thioredoxin 2'-oxidoreductase, EC 1.17.4.1
   GDP + trdrd => H2O + dGDP + trdox  (cytosol)
   Genes: (KFI74073.1 and KFI74074.1) or KFI73914.1

45. 2'-Deoxyinosine-5'-triphosphate pyrophosphohydrolase, EC 3.6.1.-, 3.6.1.19
   dITP + H2O => dIMP + PPi + 2 H+  (cytosol)
   Genes: KFI73632.1

46. Adenosine aminohydrolase, EC 3.5.4.4
   Adenosine + H2O + H+ => NH3 + Inosine  (cytosol)
   Genes: KFI73602.1

47. 2'-Deoxyadenosine 5'-triphosphate:oxydized-thioredoxin 2'-oxidoreductase, EC 1.17.4.2
   ATP + trdrd => H2O + dATP + trdox  (cytosol)
   Genes: KFI71356.1

48. rxn04457
   5-Hydroxy-2-oxo-4-ureido-2,5-dihydro-1H-imidazole-5-carboxylate => (R)-Allantoin + CO2  (cytosol)

49. ATP:GDP phosphotransferase, EC 2.7.4.6
   ATP + GDP => ADP + GTP  (cytosol)

50. ATP:adenosine 5'-phosphotransferase, EC 2.7.1.20, 2.7.1.74
   ATP + Adenosine => ADP + AMP + H+  (cytosol)

51. 2'-Deoxyadenosine 5'-monophosphate phosphohydrolase, EC 3.1.3.5
   H2O + dAMP => Deoxyadenosine + Phosphate  (cytosol)
   Genes: KFI73267.1 or KFI71341.1 or KFI71342.1

52. Deoxyadenosine aminohydrolase, EC 3.5.4.4
   H2O + H+ + Deoxyadenosine => Deoxyinosine + NH3  (cytosol)
   Genes: KFI73602.1

53. ATP:deoxyadenosine 5'-phosphotransferase, EC 2.7.1.76
   ATP + Deoxyadenosine => ADP + H+ + dAMP  (cytosol)

Genes: KFI72326.1, KFI72467.1, KFI72636.1, KFI73632.1, KFI72044.1, KFI72248.1, KFI73267.1, KFI71341.1, KFI71342.1, KFI73300.1, KFI72728.1, KFI71356.1, KFI71346.1, KFI72432.1, KFI74040.1, KFI72449.1, KFI74220.1, KFI72435.1, KFI72724.1, KFI72632.1, KFI72424.1, KFI73305.1, KFI73301.1, KFI72430.1, KFI74073.1, KFI74074.1, KFI73149.1, KFI72431.1, KFI72372.1, KFI72594.1, KFI72434.1, KFI73914.1, KFI72349.1, KFI72425.1, KFI73602.1

Subsystem: Purine metabolism